The Consensus Genome-Scale Metabolic Model of Yeast (hongzhonglu/digital_cell_course): Ubiquinone and other terpenoid-quinone biosynthesis
Organism: Saccharomyces cerevisiae S288C
3 reactions.

- 4-hydroxybenzoyl-CoA + H2O -> 4-hydroxybenzoate + CoA + H+ in the mitochondrion. 4-hydroxybenzoate formation, no gene assigned. PMID 11583838.
- geranylgeranyl diphosphate + isopentenyl diphosphate -> diphosphate + pentaprenyl diphosphate in the cytoplasm. geranylgeranyltranstransferase, no gene assigned. PMID 15792955.
- chorismate -> 4-hydroxybenzoate + pyruvate in the cytoplasm. chorismate pyruvate lyase, no gene assigned.